Organism: Homo sapiens
Category: Metabolic

Summary
A triglyceride (TG, triacylglycerol, TAG, or triacylglyceride) is an ester derived from glycerol and three fatty acids. Triglycerides are the main constituents of body fat in humans and other animals, as well as vegetable fat. They are also present in the blood to enable the bidirectional transference of adipose fat and blood glucose from the liver, and are a major component of human skin oils. (Wikipedia) De novo biosynthesis of triglycerides is also known as the phosphatidic acid pathway, and it is mainly associated with the liver and adipose tissue. All membrane-localized enzymes are coloured dark green in the image. First, dihydroxyacetone phosphate (or glycerone phosphate) from glycolysis is used by the cytosolic enzyme glycerol-3-phosphate dehydrogenase [NAD(+)] to synthesize sn-glycerol 3-phosphate. Second, the mitochondrial outer membrane enzyme glycerol-3-phosphate acyltransferase esterifies an acyl-group to the sn-1 position of sn-glycerol 3-phosphate to form 1-acyl-sn-glycerol 3-phosphate (lysophosphatidic acid or LPA). The next three steps are localized to the endoplasmic reticulum membrane. The enzyme 1-acyl-sn-glycerol-3-phosphate acyltransferase converts LPA into phosphatidic acid (1,2-diacyl-sn-glycerol 3-phosphate) by esterifying an acyl-group to the sn-2 position of the glycerol backbone. Next, magnesium-dependent phosphatidate phosphatase catalyzes the conversion of phosphatidic acid into diacylglycerol. Last, the enzyme diacylglycerol O-acyltransferase synthesizes triacylglycerol from diacylglycerol and a fatty acyl-CoA.

Reactions and transport
1. NADH + Dihydroxyacetone phosphate + Hydrogen Ion => NAD + Glycerol 3-phosphate; catalyst: Glycerol-3-phosphate dehydrogenase [NAD(+)], cytoplasmic (GPD1)
2. Isoeicosanoyl-CoA + Glycerol 3-phosphate => Coenzyme A + LPA(i-20:0/0:0); catalyst: Glycerol-3-phosphate acyltransferase 1, mitochondrial (GPAM)
3. LPA(i-20:0/0:0) + Isoeicosanoyl-CoA => Coenzyme A + PA(i-20:0/i-20:0); catalyst: 1-acyl-sn-glycerol-3-phosphate acyltransferase alpha (AGPAT1)
4. Water + PA(i-20:0/i-20:0) => DG(i-20:0/i-20:0/0:0) + Phosphate; catalyst: Phosphatidate phosphatase LPIN1 (LPIN1)
5. Stearoyl-CoA + DG(i-20:0/i-20:0/0:0) => Coenzyme A + TG(i-20:0/i-20:0/18:0); catalyst: Diacylglycerol O-acyltransferase 1 (DGAT1)

Linked pathways
Glycolysis via Dihydroxyacetone phosphate

Proteins
Glycerol-3-phosphate acyltransferase 1, mitochondrial (GPAM, Q9HCL2); Glycerol-3-phosphate dehydrogenase [NAD(+)], cytoplasmic (GPD1, P21695); 1-acyl-sn-glycerol-3-phosphate acyltransferase alpha (AGPAT1, Q99943); Diacylglycerol O-acyltransferase 1 (DGAT1, O75907); Phosphatidate phosphatase LPIN1 (LPIN1, Q14693)

Metabolites
Coenzyme A; DG(i-20:0/i-20:0/0:0); Dihydroxyacetone phosphate; Glycerol 3-phosphate; Hydrogen Ion; Isoeicosanoyl-CoA; LPA(i-20:0/0:0); NAD; NADH; PA(i-20:0/i-20:0); Phosphate; Stearoyl-CoA; TG(i-20:0/i-20:0/18:0); Water

References
PMID 18238778, PMID 21873652, PMID 16214399, PMID 8944226, PMID 24549054, PMID 7772607, PMID 14702039, PMID 17974005

Pathway: De Novo Triacylglycerol Biosynthesis TG(i-20:0/i-20:0/18:0) (SMP0040598, PW041502)